Gut microbiome atlas model msp_1052: Histidine metabolism
Organism: Bacteroidales bacterium 52 46 (metagenomic species pangenome msp_1052)
8 reactions.
The model file names no subsystems; reactions are grouped by the subsystem or pathway that their identifiers have in BiGG, VMH, KEGG or MetaCyc, so a group may be only a fragment of its pathway.

- ATP + PRPP => PPi + Phosphoribosyl-ATP in the cytosol. 1-(5-Phospho-D-ribosyl)-ATP:pyrophosphate phosphoribosyl-transferase (EC 2.4.2.17), no gene assigned.
- H2O + Phosphoribosyl-ATP => PPi + Phosphoribosyl-AMP in the cytosol. Phosphoribosyl-ATP pyrophosphohydrolase (EC 3.6.1.31), no gene assigned.
- H2O + Phosphoribosyl-AMP <=> phosphoribosylformiminoaicar-phosphate in the cytosol. 1-(5-phospho-D-ribosyl)-AMP 1,6-hydrolase (EC 3.5.4.19), no gene assigned.
- phosphoribosylformiminoaicar-phosphate <=> phosphoribulosylformimino-AICAR-phosphate in the cytosol. N-(5'-Phospho-D-ribosylformimino)-5-amino-1- (EC 5.3.1.16), no gene assigned.
- L-Glutamine + phosphoribulosylformimino-AICAR-phosphate => L-Glutamate + H+ + D-erythro-imidazol-glycerol-phosphate + AICAR in the cytosol. Imidazole-glycerol-3-phosphate synthase (EC 2.4.2.-, 4.1.3.-, 4.3.2.10), no gene assigned.
- 2-Oxoglutarate + L-histidinol-phosphate <=> L-Glutamate + imidazole acetol-phosphate in the cytosol. 5-Amino-2-oxopentanoate:2-oxoglutarate aminotransferase (EC 2.6.1.9), no gene assigned.
- D-erythro-imidazol-glycerol-phosphate => H2O + imidazole acetol-phosphate in the cytosol. D-erythro-1-(Imidazol-4-yl)glycerol 3-phosphate hydro-lyase (EC 4.2.1.19), no gene assigned.
- H2O + L-histidinol-phosphate => Phosphate + H+ + L-Histidinol in the cytosol. L-Histidinol-phosphate phosphohydrolase (EC 3.1.3.15), no gene assigned.